One subsystem of M_xanthus_V4_efflux_P_Caulobacter (BondonMickael/M_xanthus-E_coli-Predation), a genome-scale metabolic model of an organism or community that the file does not name: 5 reactions and 2 genes.
The model file names no subsystems; reactions are grouped by the subsystem or pathway that their identifiers have in BiGG, VMH, KEGG or MetaCyc, so a group may be only a fragment of its pathway.

- Succinylbenzoyl-CoA → CoA + 1-4-Dihydroxy-2-naphthoate in the cytosol. O-Succinylbenzoyl-CoA 1,4-dihydroxy-2-naphthoate-lyase (EC 4.1.3.36), encoded by MXAN_3154. Rhea 15528; KEGG R04150; MetaNetX MNXR142018, MNXR102012.
- AIR + H2O + NAD ⇌ 4-Amino-5-phosphomethyl-2-methylpyrimidine + 2 Formate + 2 H+ + NADH in the cytosol. 4-amino-2-methyl-5-phosphomethylpyrimidine synthetase, encoded by MXAN_4235. MetaNetX MNXR135733.
- 2 2-Octaprenylphenol + O2 → 2 2-Octaprenyl-6-hydroxyphenol in the cytosol. 2-octaprenylphenol hydroxylase, no gene assigned.
- 2-Octaprenyl-6-methoxyphenol + O2 → 2-Octaprenyl-6-methoxy-1,4-benzoquinone + H2O in the cytosol. 2-octaprenyl-6-methoxyphenol hydroxylase, no gene assigned. Rhea 29408; MetaNetX MNXR136820.
- ATP + L-Cysteine + 1-deoxy-D-xylulose5-phosphate + L-Tyrosine → 4-Hydroxy-benzylalcohol + 4-Methyl-5--2-phosphoethyl-thiazole + L-Alanine + AMP + CO2 + H2O + H+ + PPi in the cytosol. thiazole phosphate synthesis, no gene assigned. Rhea 26298; MetaNetX MNXR104858.

Genes: MXAN_3154, MXAN_4235

Subsystem: Cofactor and Prosthetic Group Biosynthesis